One subsystem of Rectum.out.p_ctg.gfa.seq.fa.len.circular.fa.143 (ParkinsonLab/ChickenGIT_modeling), a genome-scale metabolic model of an organism or community that the file does not name: 20 reactions and 8 genes.

1. ATP:acetate phosphotransferase, EC 2.7.2.1
   ATP + Acetate <-> ADP + Acetylphosphate  (cytosol)
   Genes: Rectum_out_p_ctg_gfa_seq_fa_len_circular_713549_714733
   KEGG R00315; MetaNetX MNXR95269

2. 2-phospho-D-glycerate hydro-lyase (phosphoenolpyruvate-forming), EC 4.2.1.11
   2-Phospho-D-glycerate <-> H2O + Phosphoenolpyruvate  (cytosol)
   Genes: Rectum_out_p_ctg_gfa_seq_fa_len_circular_409495_410760
   KEGG R00658; MetaNetX MNXR97932

3. ATP:pyruvate 2-O-phosphotransferase, EC 2.7.1.40
   H+ + ADP + Phosphoenolpyruvate -> ATP + Pyruvate  (cytosol)
   Genes: Rectum_out_p_ctg_gfa_seq_fa_len_circular_540333_541694
   KEGG R00200; MetaNetX MNXR103371

4. (S)-Lactate:NAD+ oxidoreductase, EC 1.1.1.27
   NAD + L-Lactate <-> H+ + Pyruvate + NADH  (cytosol)
   Genes: Rectum_out_p_ctg_gfa_seq_fa_len_circular_1234678_1233746
   KEGG R00703; MetaNetX MNXR101040

5. GTP:pyruvate 2-O-phosphotransferase, EC 2.7.1.40
   H+ + Phosphoenolpyruvate + GDP -> Pyruvate + GTP  (cytosol)
   Genes: Rectum_out_p_ctg_gfa_seq_fa_len_circular_540333_541694
   KEGG R00430; MetaNetX MNXR100460

6. CTP:pyruvate 2-O-phosphotransferase, EC 2.7.1.40
   H+ + Phosphoenolpyruvate + CDP -> Pyruvate + CTP  (cytosol)
   Genes: Rectum_out_p_ctg_gfa_seq_fa_len_circular_540333_541694
   KEGG R00572; MetaNetX MNXR103373

7. UTP:pyruvate 2-O-phosphotransferase, EC 2.7.1.40
   H+ + UDP + Phosphoenolpyruvate -> Pyruvate + UTP  (cytosol)
   Genes: Rectum_out_p_ctg_gfa_seq_fa_len_circular_540333_541694
   KEGG R00659; MetaNetX MNXR103372

8. ITP:pyruvate 2-O-phosphotransferase, EC 2.7.1.40
   H+ + Phosphoenolpyruvate + IDP -> Pyruvate + ITP  (cytosol)
   Genes: Rectum_out_p_ctg_gfa_seq_fa_len_circular_540333_541694
   KEGG R00724; MetaNetX MNXR103374

9. dATP:pyruvate 2-O-phosphotransferase, EC 2.7.1.40
   H+ + Phosphoenolpyruvate + dADP -> Pyruvate + dATP  (cytosol)
   Genes: Rectum_out_p_ctg_gfa_seq_fa_len_circular_540333_541694
   KEGG R01138; MetaNetX MNXR97145

10. dGTP:pyruvate 2-O-phosphotransferase, EC 2.7.1.40
   H+ + Phosphoenolpyruvate + dGDP -> Pyruvate + dGTP  (cytosol)
   Genes: Rectum_out_p_ctg_gfa_seq_fa_len_circular_540333_541694
   KEGG R01858; MetaNetX MNXR95613

11. NTP:pyruvate O2-phosphotransferase, EC 2.7.1.40
   H+ + Phosphoenolpyruvate + NDP -> Pyruvate + NTP  (cytosol)
   Genes: Rectum_out_p_ctg_gfa_seq_fa_len_circular_540333_541694
   KEGG R02320; MetaNetX MNXR107441

12. D-glucose-6-phosphate aldose-ketose-isomerase, EC 5.3.1.9
   D-glucose-6-phosphate <-> D-fructose-6-phosphate  (cytosol)
   Genes: Rectum_out_p_ctg_gfa_seq_fa_len_circular_935380_934085
   KEGG R00771; MetaNetX MNXR106678

13. beta-D-Glucose 6-phosphate ketol-isomerase, EC 5.3.1.9
   beta-D-Glucose 6-phosphate <-> D-fructose-6-phosphate  (cytosol)
   Genes: Rectum_out_p_ctg_gfa_seq_fa_len_circular_935380_934085

14. D-Glyceraldehyde-3-phosphate:NAD+ oxidoreductase(phosphorylating), EC 1.2.1.12
   Phosphate + NAD + Glyceraldehyde3-phosphate <-> H+ + NADH + 1,3-Bisphospho-D-glycerate  (cytosol)
   Genes: Rectum_out_p_ctg_gfa_seq_fa_len_circular_403624_404616
   KEGG R01061; MetaNetX MNXR100040

15. ATP:3-phospho-D-glycerate 1-phosphotransferase, EC 2.7.2.3
   ATP + 3-Phosphoglycerate <-> ADP + 1,3-Bisphospho-D-glycerate  (cytosol)
   Genes: Rectum_out_p_ctg_gfa_seq_fa_len_circular_404810_406045
   KEGG R01512; MetaNetX MNXR102538

16. 2-Phospho-D-glycerate 2,3-phosphomutase, EC 5.4.2.12
   2-Phospho-D-glycerate <-> 3-Phosphoglycerate  (cytosol)
   Genes: Rectum_out_p_ctg_gfa_seq_fa_len_circular_407094_408599
   KEGG R01518; MetaNetX MNXR102547

17. alpha-D-Glucose 6-phosphate ketol-isomerase, EC 5.3.1.9
   D-glucose-6-phosphate <-> beta-D-Glucose 6-phosphate  (cytosol)
   Genes: Rectum_out_p_ctg_gfa_seq_fa_len_circular_935380_934085

18. 3-Mercaptolactate:NAD+ oxidoreductase, EC 1.1.1.27
   NAD + 3-Mercaptolactate <-> H+ + NADH + Mercaptopyruvate  (cytosol)
   Genes: Rectum_out_p_ctg_gfa_seq_fa_len_circular_1234678_1233746
   KEGG R03104; MetaNetX MNXR107949

19. 3-Phospho-D-erythronate hydro-lyase, EC 4.2.1.11
   3-Phospho-D-erythronate <-> H2O + Phosphoenol-4-deoxy-3-tetrulosonate  (cytosol)
   Genes: Rectum_out_p_ctg_gfa_seq_fa_len_circular_409495_410760
   KEGG R04206; MetaNetX MNXR108733

20. alpha-D-Glucose 6-phosphate ketol-isomerase, EC 5.3.1.9
   6-O-phosphonato-alpha-D-glucopyranose <-> 6-O-phosphonato-beta-D-fructofuranose  (cytosol)
   Genes: Rectum_out_p_ctg_gfa_seq_fa_len_circular_935380_934085

Subsystem: Bifidobacterium shunt